Cardiolipin Biosynthesis CL(i-14:0/17:0/i-17:0/18:0) (PW239262)

Organism: Homo sapiens
Category: Metabolic

Summary
Cardiolipin (CL) is an important component of the inner mitochondrial membrane where it constitutes about 20% of the total lipid composition. It is essential for the optimal function of numerous enzymes that are involved in mitochondrial energy metabolism (Wikipedia). Cardiolipin biosynthesis occurs mainly in the mitochondria, but there also exists an alternative synthesis route for CDP-diacylglycerol that takes place in the endoplasmic reticulum. This second route may supplement this pathway. All membrane-localized enzymes are coloured dark green in the image. First, dihydroxyacetone phosphate (or glycerone phosphate) from glycolysis is used by the cytosolic enzyme glycerol-3-phosphate dehydrogenase [NAD(+)] to synthesize sn-glycerol 3-phosphate. Second, the mitochondrial outer membrane enzyme glycerol-3-phosphate acyltransferase esterifies an acyl-group to the sn-1 position of sn-glycerol 3-phosphate to form 1-acyl-sn-glycerol 3-phosphate (lysophosphatidic acid or LPA). Third, the enzyme 1-acyl-sn-glycerol-3-phosphate acyltransferase converts LPA into phosphatidic acid (PA or 1,2-diacyl-sn-glycerol 3-phosphate) by esterifying an acyl-group to the sn-2 position of the glycerol backbone. PA is then transferred to the inner mitochondrial membrane to continue cardiolipin synthesis. Fourth, magnesium-dependent phosphatidate cytidylyltransferase catalyzes the conversion of PA into CDP-diacylglycerol. Fifth, CDP-diacylglycerol--glycerol-3-phosphate 3-phosphatidyltransferase synthesizes phosphatidylglycerophosphate (PGP). Sixth, phosphatidylglycerophosphatase and protein-tyrosine phosphatase dephosphorylates PGP to form phosphatidylglycerol (PG). Last, cardiolipin synthase catalyzes the synthesis of cardiolipin by transferring a phosphatidyl group from a second CDP-diacylglycerol to PG. It requires a divalent metal cation cofactor.

Reactions among these elements
1. Dihydroxyacetone phosphate + NADH => Glycerol 3-phosphate + NAD; catalysed by Glycerol-3-phosphate dehydrogenase [NAD(+)], cytoplasmic (GPD1)
2. Isotetradecanoyl-CoA + Glycerol 3-phosphate => Coenzyme A + LysoPA(i-14:0/0:0); catalysed by Glycerol-3-phosphate acyltransferase (GPAM)

Proteins
Glycerol-3-phosphate dehydrogenase [NAD(+)], cytoplasmic (GPD1, P21695); 1-Acyl-sn-glycerol-3-phosphate acyltransferase epsilon (AGPAT5, Q9NUQ2); Phosphatidate cytidylyltransferase 2 (CDS2, O95674); CDP-diacylglycerol--glycerol-3-phosphate 3-phosphatidyltransferase, mitochondrial (PGS1, Q32NB8); Phosphatidylglycerophosphatase and protein-tyrosine phosphatase 1 (PTPMT1, Q8WUK0); Cardiolipin synthase (CRLS1, Q9UJA2); Glycerol-3-phosphate acyltransferase

Genes in the diagram
GPAM

Metabolites
Coenzyme A; Cytidine monophosphate; Cytidine triphosphate; Dihydroxyacetone phosphate; Glycerol 3-phosphate; Heptadecanoyl-CoA; Hydrogen Ion; Isotetradecanoyl-CoA; LysoPA(i-14:0/0:0); NAD; NADH; PG(16:0/16:0); Phosphate; Pyrophosphate; Water

References
PMID 16678169, PMID 21173190, PMID 22409430, PMID 16460752